reductive TCA cycle I in an organism or community that the file does not name
Subsystem of 374_genome (pavan-kumar-s/community_modelling), a genome-scale metabolic model of an organism or community that the file does not name. It holds 17 reactions and 4 genes.

reaction | equation | compartment | EC | gene rule | PMID
rxn00973_c0: citrate hydroxymutase | Citrate ⇌ Isocitrate | cytosol | 4.2.1.3, 4.2.1.4 | NODE_5_177559_175382 | -
rxn00198_c0: Isocitrate:NADP+ oxidoreductase (decarboxylating) | NADP + Isocitrate → 2-Oxoglutarate + NADPH + CO2 | cytosol | 1.1.1.42 | NODE_1_105863_106936 | -
rxn01387_c0: Isocitrate:NADP+ oxidoreductase (decarboxylating) | NADP + Isocitrate ⇌ H+ + NADPH + Oxalosuccinate | cytosol | 1.1.1.42 | NODE_1_105863_106936 | -
rxn00199_c0: oxalosuccinate carboxy-lyase (2-oxoglutarate-forming) | H+ + Oxalosuccinate → 2-Oxoglutarate + CO2 | cytosol | 1.1.1.42 | NODE_1_105863_106936 | -
rxn15278_c0: Isocitrate:NADP+ oxidoreductase | NADP + D-threo-Isocitric acid ⇌ H+ + NADPH + Oxalosuccinate | cytosol | 1.1.1.42 | NODE_1_105863_106936 | -
rxn15279_c0: Isocitrate:NADP+ oxidoreductase | NADP + D-erythro-Isocitric acid ⇌ H+ + NADPH + Oxalosuccinate | cytosol | 1.1.1.42 | NODE_1_105863_106936 | -
rxn01388_c0: isocitrate hydro-lyase (cis-aconitate-forming) | Isocitrate ⇌ H2O + cis-Aconitate | cytosol | 4.2.1.3, 4.2.1.4 | NODE_5_177559_175382 | -
rxn00974_c0: citrate hydro-lyase (cis-aconitate-forming) | Citrate ⇌ H2O + cis-Aconitate | cytosol | 4.2.1.3, 4.2.1.4 | NODE_5_177559_175382 | -
rxn15280_c0: isocitrate hydro-lyase (cis-aconitate-forming) | D-threo-Isocitric acid ⇌ H2O + cis-Aconitate | cytosol | 4.2.1.3, 4.2.1.4 | NODE_5_177559_175382 | -
rxn15281_c0: isocitrate hydro-lyase (cis-aconitate-forming) | D-erythro-Isocitric acid ⇌ H2O + cis-Aconitate | cytosol | 4.2.1.3, 4.2.1.4 | NODE_5_177559_175382 | -
rxn05938_c0: pyruvate ferredoxin oxidoreductase | H+ + CO2 + Acetyl-CoA + 2 Reducedferredoxin ⇌ Pyruvate + CoA + 2 Oxidizedferredoxin | cytosol | 1.2.7.1 | NODE_5_133169_129663 | -
rxn00147_c0: ATP:pyruvate,water phosphotransferase | H2O + ATP + Pyruvate → 3 H+ + Phosphate + AMP + Phosphoenolpyruvate | cytosol | 2.7.9.2 | - | -
rxn00251_c0: phosphate:oxaloacetate carboxy-lyase (adding phosphate;phosphoenolpyruvate-forming) | H2O + CO2 + Phosphoenolpyruvate → H+ + Phosphate + Oxaloacetate | cytosol | 4.1.1.31 | NODE_3_215955_213529 | -
rxn15171_c0: citrate hydroxymutase | Citrate ⇌ D-threo-Isocitric acid | cytosol | 4.2.1.3, 4.2.1.4 | NODE_5_177559_175382 | -
rxn15022_c0: Isocitrate:NADP+ oxidoreductase (decarboxylating) | NADP + D-threo-Isocitric acid → 2-Oxoglutarate + NADPH + CO2 | cytosol | 1.1.1.42 | NODE_1_105863_106936 | -
rxn15172_c0: citrate hydroxymutase | Citrate ⇌ D-erythro-Isocitric acid | cytosol | 4.2.1.3, 4.2.1.4 | NODE_5_177559_175382 | -
rxn15023_c0: Isocitrate:NADP+ oxidoreductase (decarboxylating) | NADP + D-erythro-Isocitric acid → 2-Oxoglutarate + NADPH + CO2 | cytosol | 1.1.1.42 | NODE_1_105863_106936 | -